Atrazine degradation in Lacticaseibacillus sharpeae JCM 1186 = DSM 20505
Subsystem of Lactobacillus sharpeae JCM 1186 = DSM 20505 (Tjmoutinho/Lactobacillus), a genome-scale metabolic model of Lacticaseibacillus sharpeae JCM 1186 = DSM 20505. It holds 4 reactions and 3 genes.
The model file names no subsystems; reactions are grouped by the subsystem or pathway that their identifiers have in BiGG, VMH, KEGG or MetaCyc, so a group may be only a fragment of its pathway.

1. rxn04779, EC 3.5.4.-
   H2O + H+ + Cyromazine ⇌ NH3 + N-Cyclopropylammeline  (cytosol)
   Genes: 1291052_._5_._peg_._2004

2. rxn04780, EC 3.5.4.-
   H2O + H+ + N-Cyclopropylammeline ⇌ NH3 + N-Cyclopropylammelide  (cytosol)
   Genes: 1291052_._5_._peg_._2004

3. rxn04781, EC 3.5.4.-
   H2O + H+ + N-Cyclopropylammelide ⇌ Cyanuric acid + Cyclopropylamine  (cytosol)
   Genes: 1291052_._5_._peg_._2004

4. biuret amidohydrolase, EC 3.5.1.84
   H2O + Biuret ⇌ NH3 + Allophanate  (cytosol)
   Genes: 1291052_._5_._peg_._1348 or 1291052_._5_._peg_._736

Genes: 1291052_._5_._peg_._2004, 1291052_._5_._peg_._1348, 1291052_._5_._peg_._736